Pathway: Pinene, camphor and geraniol degradation - Brucella abortus bv. 2 86/8/59
KEGG pathway babo00907
Organism: Brucella abortus bv. 2 86/8/59 (Prokaryotes > Bacteria > Alphaproteobacteria > Brucella)
Derived from the reference map by orthology, which does not show that the pathway is active here.
Class: Metabolism > Metabolism of terpenoids and polyketides

Reactions:
  3-Hydroxy-3-(4-methylpent-3-en-1-yl)glutaryl-CoA => 7-Methyl-3-oxo-6-octenoyl-CoA. 3-Hydroxy-3-(4-methylpent-3-en-1-yl)glutaryl-CoA <=> 7-Methyl-3-oxo-6-octenoyl-CoA + Acetate (R08090, EC 4.1.3.4). Catalysed by hydroxymethylglutaryl-CoA lyase: DK55_37.
  (2E)-5-Methylhexa-2,4-dienoyl-CoA => 3-Hydroxy-5-methylhex-4-enoyl-CoA. (2E)-5-Methylhexa-2,4-dienoyl-CoA + H2O <=> 3-Hydroxy-5-methylhex-4-enoyl-CoA (R08093, EC 4.2.1.17). Catalysed by enoyl-CoA hydratase: DK55_22, DK55_2988; 3-hydroxyacyl-CoA dehydrogenase / enoyl-CoA hydratase / 3-hydroxybutyryl-CoA epimerase: DK55_2431.
  3-Hydroxy-5-methylhex-4-enoyl-CoA => 5-Methyl-3-oxo-4-hexenoyl-CoA. 3-Hydroxy-5-methylhex-4-enoyl-CoA + NAD+ <=> 5-Methyl-3-oxo-4-hexenoyl-CoA + NADH + H+ (R08094, EC 1.1.1.35). Catalysed by 3-hydroxyacyl-CoA dehydrogenase / enoyl-CoA hydratase / 3-hydroxybutyryl-CoA epimerase: DK55_2431.
  cis-2-Methyl-5-isopropylhexa-2,5-dienoyl-CoA => 3-Hydroxy-2,6-dimethyl-5-methylene-heptanoyl-CoA. cis-2-Methyl-5-isopropylhexa-2,5-dienoyl-CoA + H2O <=> 3-Hydroxy-2,6-dimethyl-5-methylene-heptanoyl-CoA (R06411, EC 4.2.1.17). Catalysed by enoyl-CoA hydratase: DK55_22, DK55_2988; 3-hydroxyacyl-CoA dehydrogenase / enoyl-CoA hydratase / 3-hydroxybutyryl-CoA epimerase: DK55_2431.
  trans-2-Methyl-5-isopropylhexa-2,5-dienoyl-CoA => 3-Hydroxy-2,6-dimethyl-5-methylene-heptanoyl-CoA. trans-2-Methyl-5-isopropylhexa-2,5-dienoyl-CoA + H2O <=> 3-Hydroxy-2,6-dimethyl-5-methylene-heptanoyl-CoA (R06412, EC 4.2.1.17). Catalysed by enoyl-CoA hydratase: DK55_22, DK55_2988; 3-hydroxyacyl-CoA dehydrogenase / enoyl-CoA hydratase / 3-hydroxybutyryl-CoA epimerase: DK55_2431.
